BPE_RA7 (Devlin-Moyer/macaw): photorespiration
Organism: an organism or community that the file does not name
3 reactions and 5 genes.

1. 2-phosphoglycerate phosphatase;phosphoglycolate phosphatase;, EC 3.1.3.18
   2-phosphoglycolate + H2O => glycolate + phosphate  (system)
   Genes: BP0941 or BP3265

2. 5,10-methylenetetrahydrofolate:glycine hydroxymethyltransferase;serine hydroxymethyltransferase, EC 2.1.2.1
   L-serine + H4PteGlun <=> glycine + (-)CH2H4folate + H2O  (system)
   Genes: BP2952

3. glycine cleavage complex;glycine decarboxylase;gcv system
   glycine + NAD+ + H4PteGlun <=> ammonium + CO2 + (-)CH2H4folate + NADH  (system)
   Genes: BP0195 or BP0197